One subsystem of F_nucleatum_subsp_animalis (behzadk/ParaGEM), a genome-scale metabolic model of an organism or community that the file does not name: 3 reactions and 3 genes.
The model file names no subsystems; reactions are grouped by the subsystem or pathway that their identifiers have in BiGG, VMH, KEGG or MetaCyc, so a group may be only a fragment of its pathway.

- Crotonoyl-CoA + H+ + NADH => Butanoyl-CoA + NAD+ in the cytosol. Acyl-CoA dehydrogenase (butanoyl-CoA) (EC 1.3.99.2), encoded by EGQ79530_1 or EGQ80745_1.
- H+ + Trans-Hex-2-enoyl-CoA + NADH => Hexanoyl-CoA (n-C6:0CoA) + NAD+ in the cytosol. Acyl-CoA dehydrogenase (hexanoyl-CoA) (EC 1.3.1.44), encoded by EGQ79530_1 or EGQ80745_1.
- ATP + CoA + Tetradecanoate (n-C14:0) => AMP + Diphosphate + Tetradecanoyl-CoA (n-C14:0CoA) in the cytosol. Fatty acid  CoA ligase  tetradecanoate, encoded by EGQ79477_1.

Subsystem: Fatty Acid Degradation